EMBL GEMs Aeromicrobium massiliense JC14: Murein Recycling
Organism: Aeromicrobium massiliense JC14
11 reactions and 5 genes.
The model file names no subsystems; reactions are grouped by the subsystem or pathway that their identifiers have in BiGG, VMH, KEGG or MetaCyc, so a group may be only a fragment of its pathway.

1. D alanine D alanine dipeptidase (ALAALAD_1), EC 3.4.13.22
   D-Alanyl-D-alanine + H2O → 2 D-Alanine  (periplasm)

2. Murein D,D-endopeptidase (murein5px4p) (periplasm) (MDDEP3pp)
   H2O + Two disacharide linked murein units, pentapeptide crosslinked tetrapeptide (A2pm->D-ala) (middle of chain) → Two linked disacharide pentapeptide and tetrapeptide murein units (uncrosslinked, middle of chain)  (periplasm)
   Genes: WP_019143850.1

3. Murein D,D-endopeptidase (murein4px4px4p) (periplasm) (MDDEP4pp)
   H2O + Three disacharide linked murein units (tetrapeptide crosslinked tetrapeptide (A2pm->D-ala) & tetrapeptide corsslinked tetrapeptide (A2pm->D-ala)) (middle of chain) → Three disacharide linked murein units (tetrapeptide crosslinked tetrapeptide (A2pm->D-ala), one uncrosslinked tetrapaptide) (middle of chain)  (periplasm)
   Genes: WP_019143850.1

4. Murein lytic transglycosylase (murein4px4p4p) (periplasm) (MLTGY4pp)
   Three disacharide linked murein units (tetrapeptide crosslinked tetrapeptide (A2pm->D-ala), one uncrosslinked tetrapaptide) (middle of chain) → N-Acetyl-D-glucosamine(anhydrous)N-Acetylmuramyl-tetrapeptide + Two disacharide linked murein units, tetrapeptide corsslinked tetrapeptide (A2pm->D-ala) (middle of chain)  (periplasm)
   Genes: WP_019144098.1

5. N-Acetyl-D-glucosamine(anhydrous)N-Acetylmuramyl-tetrapeptide amidase (periplasm) (AGM4PApp)
   N-Acetyl-D-glucosamine(anhydrous)N-Acetylmuramyl-tetrapeptide + H2O → L-alanine-D-glutamate-meso-2,6-diaminoheptanedioate-D-alanine + N-Acetyl-D-glucosamine(anhydrous)N-Acetylmuramic acid  (periplasm)
   Genes: WP_038951595.1

6. Tetrapeptide L,D-carboxypeptidase (periplasm) (4PCPpp)
   L-alanine-D-glutamate-meso-2,6-diaminoheptanedioate-D-alanine + H2O → L-alanine-D-glutamate-meso-2,6-diaminoheptanedioate + D-Alanine  (periplasm)

7. Murein D,D-endopeptidase (murein4px4p) (periplasm) (MDDEP1pp)
   H2O + Two disacharide linked murein units, tetrapeptide corsslinked tetrapeptide (A2pm->D-ala) (middle of chain) → Two linked disacharide tetrapeptide murein units (uncrosslinked, middle of chain)  (periplasm)
   Genes: WP_019143850.1

8. Murein lytic transglycosylase (murein4p4p) (periplasm) (MLTGY1pp)
   Two linked disacharide tetrapeptide murein units (uncrosslinked, middle of chain) → 2 N-Acetyl-D-glucosamine(anhydrous)N-Acetylmuramyl-tetrapeptide  (periplasm)
   Genes: WP_019144098.1

9. Murein L,D-endopeptidase (murein5px3p) (periplasm) (MLDEP2pp)
   H2O + Two disacharide linked murein units, pentapeptide corsslinked tripeptide (A2pm->A2pm) (middle of chain) → Two linked disacharide pentapeptide and tripeptide murein units (uncrosslinked, middle of chain)  (periplasm)
   Genes: WP_019145902.1 or WP_049798231.1

10. Murein lytic transglycosylase (murein4p3p) (periplasm) (MLTGY2pp)
   Two linked disacharide tetrapeptide and tripeptide murein units (uncrosslinked, middle of chain) → N-Acetyl-D-glucosamine(anhydrous)N-Acetylmuramyl-tripeptide + N-Acetyl-D-glucosamine(anhydrous)N-Acetylmuramyl-tetrapeptide  (periplasm)
   Genes: WP_019144098.1

11. N-Acetyl-D-glucosamine(anhydrous)N-Acetylmuramyl-tripeptide amidase (periplasm) (AGM3PApp)
   N-Acetyl-D-glucosamine(anhydrous)N-Acetylmuramyl-tripeptide + H2O → L-alanine-D-glutamate-meso-2,6-diaminoheptanedioate + N-Acetyl-D-glucosamine(anhydrous)N-Acetylmuramic acid  (periplasm)
   Genes: WP_038951595.1